draft (petemeng/metagenomics-best-practices): Glycine, serine and threonine metabolism
Organism: an organism or community that the file does not name
4 reactions and 4 genes.
The model file names no subsystems; reactions are grouped by the subsystem or pathway that their identifiers have in BiGG, VMH, KEGG or MetaCyc, so a group may be only a fragment of its pathway.

- 2-Aminomalonate semialdehyde + H+ -> Aminoacetaldehyde + CO2 in the cytosol. Aminoacetaldehyde CO2 ligase  spontaneous reaction, spontaneous (no gene).
- Choline + NADP+ -> Betaine aldehyde + H+ + NADPH in the cytosol. CHOLD3, encoded by TRUNC_100__k141_21507_90.
- Glycine + H+ + Lipoylprotein S2X -> S Aminomethyldihydrolipoylprotein CH6NS2X + CO2 in the cytosol. Glycine-cleavage complex (EC 1.4.4.2), encoded by TRUNC_100__k141_21507_100 and TRUNC_100__k141_21507_101.
- L-Serine -> H+ + Ammonia + Pyruvate in the cytosol. L-serine ammonia-lyase (EC 4.3.1.15, 4.3.1.17, 4.3.1.19), encoded by TRUNC_100__k141_21507_9.